Oxidative Phosphorylation in an organism or community that the file does not name
Subsystem of iSF_1195 (pascalaldo/bigg_models_data), a genome-scale metabolic model of an organism or community that the file does not name. It holds 49 reactions and 77 genes.

reaction | equation | compartment | EC | gene rule | PMID
ATPS4rpp: ATP synthase (four protons for one ATP) (periplasm) | 4 H+ [periplasm] + Phosphate [cytosol] + ADP [cytosol] ⇌ 3 H+ [cytosol] + H2O [cytosol] + ATP [cytosol] | several | 3.6.3.14 | ((SF3816 and SF3817 and SF3818) and (SF3811 and SF3812 and SF3813 and SF3814 and SF3815) and SF3819) or ((SF3816 and SF3817 and SF3818) and (SF3811 and SF3812 and SF3813 and SF3814 and SF3815)) | -
CRNBTCT: gamma-butyrobetainyl-CoA: carnitine CoA transferase | L-Carnitine + gamma-butyrobetainyl-CoA ⇌ L-Carnitinyl-CoA + gamma-butyrobetaine | cytosol | 2.8.3.21 | SF0035 | -
CRNCAR: carnitine-CoA racemase | L-Carnitinyl-CoA ⇌ D-carnitinyl-CoA | cytosol | 5.1.1 | SF0033 | -
CRNCBCT: crotonobetainyl-CoA: carnitine CoA transferase | crotonobetainyl-CoA + L-Carnitine ⇌ L-Carnitinyl-CoA + crotonobetaine | cytosol | 2.8.3.21 | SF0035 | -
CRNCDH: Carnityl-CoA dehydratse | L-Carnitinyl-CoA ⇌ crotonobetainyl-CoA + H2O | cytosol | 4.2.1.149 | SF0033 | -
CTBTCAL2: Crotonobetaine-CoA Ligase | crotonobetaine + ATP + CoA → Phosphate + ADP + crotonobetainyl-CoA | cytosol | - | SF0034 | -
CRNCAL2: Carnitine-CoA Ligase | L-Carnitine + ATP + CoA → Phosphate + ADP + L-Carnitinyl-CoA | cytosol | - | SF0034 | -
CRNDCAL2: D-Carnitine-CoA Ligase | ATP + CoA + D-Carnitine → Phosphate + ADP + D-carnitinyl-CoA | cytosol | - | SF0034 | -
CYTBDpp: cytochrome oxidase bd (ubiquinol-8: 2 protons) (periplasm) | 2 H+ [cytosol] + Ubiquinol-8 [cytosol] + 0.5 O2 [cytosol] → 2 H+ [periplasm] + H2O [cytosol] + Ubiquinone-8 [cytosol] | several | - | SF0980 and SF0981 | -
FDH4pp: formate dehydrogenase (quinone-8) (periplasm) | 2 H+ [cytosol] + Formate [periplasm] + Ubiquinone-8 [cytosol] → H+ [periplasm] + CO2 [periplasm] + Ubiquinol-8 [cytosol] | several | - | (SF3968 and SF3969 and SF1751) or (SF1751 and SF1750 and SF1749) | -
G3PD5: glycerol-3-phosphate dehydrogenase (ubiquinone-8) | Glycerol 3-phosphate + Ubiquinone-8 → Dihydroxyacetone phosphate + Ubiquinol-8 | cytosol | - | (SF2323 and SF2324 and SF2325) or SF3448 | -
GLCDpp: Glucose dehydrogenase (ubiquinone-8 as acceptor) (periplasm) | D-Glucose [periplasm] + H2O [periplasm] + Ubiquinone-8 [cytosol] → H+ [periplasm] + D-Gluconate [periplasm] + Ubiquinol-8 [cytosol] | several | - | SF0121 or SF0787 | -
HYD1pp: hydrogenase (ubiquinone-8: 2 protons) (periplasm) | H2 [cytosol] + 2 H+ [cytosol] + Ubiquinone-8 [cytosol] → 2 H+ [periplasm] + Ubiquinol-8 [cytosol] | several | - | (SF0973 and SF0974 and SF0975) or (SF3041 and SF3042 and SF3043 and SF3044) | -
L-LACD2: L-Lactate dehydrogenase (ubiquinone) | L-Lactate + Ubiquinone-8 → Ubiquinol-8 + Pyruvate | cytosol | - | SF3644 or (SF0260 and SF0259 and SF0258) | -
POX: pyruvate oxidase | Pyruvate + H2O + Ubiquinone-8 → Acetate + CO2 + Ubiquinol-8 | cytosol | - | SF0826 | -
LDH_D2: D-lactate dehydrogenase | Ubiquinone-8 + D-Lactate → Ubiquinol-8 + Pyruvate | cytosol | - | SF2218 | -
NADH16pp: NADH dehydrogenase (ubiquinone-8 & 3 protons) (periplasm) | 4 H+ [cytosol] + Ubiquinone-8 [cytosol] + NADH [cytosol] → 3 H+ [periplasm] + NAD+ [cytosol] + Ubiquinol-8 [cytosol] | several | 1.6.5.3 | SF2352 and SF2353 and SF2354 and SF2355 and SF2356 and SF2357 and SF2358 and SF2359 and SF2360 and SF2361 and SF2362 and SF2363 and SF2364 | -
NADH5: NADH dehydrogenase (ubiquinone-8 ) | H+ + Ubiquinone-8 + NADH → NAD+ + Ubiquinol-8 | cytosol | - | SF1113 | -
NADPHQR2: NADPH Quinone Reductase (Ubiquinone-8) | H+ + NADPH + Ubiquinone-8 → NADP+ + Ubiquinol-8 | cytosol | - | SF3068 | -
NADTRHD: NAD transhydrogenase | NAD+ + NADPH → NADP+ + NADH | cytosol | 1.6.1.1, 1.6.1.2, 1.6.1.3 | SF4044 or (SF1623 and SF1624) | -
NO3R1pp: Nitrate reductase (Ubiquinol-8) (periplasm) | 2 H+ [cytosol] + Nitrate [cytosol] + Ubiquinol-8 [cytosol] → 2 H+ [periplasm] + H2O [cytosol] + Nitrite [cytosol] + Ubiquinone-8 [cytosol] | several | - | SF1227 and SF1228 and SF1229 and SF1230 | -
NTRIR2x: nitrite Reductase (NADH) | 5 H+ + Nitrite + 3 NADH → 2 H2O + Ammonium + 3 NAD+ | cytosol | 1.7.1.15, 1.7.1.4 | SF3384 and SF3385 | -
PPK2r: polyphosphate kinase | Diphosphate + ATP ⇌ ADP + Inorganic triphosphate | cytosol | - | SF2545 | -
PPKr: polyphosphate kinase | Phosphate + ATP ⇌ ADP + Diphosphate | cytosol | - | SF2545 | -
QMO2: quinol monooxygenase (Ubiquinol-8) | Ubiquinol-8 + 2 O2 → 2 H+ + 2 Superoxide anion + Ubiquinone-8 | cytosol | - | SF3069 | -
SUCDi: succinate dehydrogenase (irreversible) | Succinate + Ubiquinone-8 → Fumarate + Ubiquinol-8 | cytosol | - | SF0576 and SF0575 and SF0574 and SF0573 | -
THD2pp: NAD(P) transhydrogenase (periplasm) | 2 H+ [periplasm] + NADH [cytosol] + NADP+ [cytosol] → 2 H+ [cytosol] + NAD+ [cytosol] + NADPH [cytosol] | several | 1.6.1.1 | SF1623 and SF1624 | -
TRDR: thioredoxin reductase (NADPH) | H+ + NADPH + Oxidized thioredoxin → NADP+ + Reduced thioredoxin | cytosol | 1.6.4.5, 1.8.1.9 | (SF3854 and SF0847) or (SF0847 and SF2644) | -
CYTBD2pp: cytochrome oxidase bd (menaquinol-8: 2 protons) (periplasm) | 2 H+ [cytosol] + 0.5 O2 [cytosol] + Menaquinol 8 [cytosol] → 2 H+ [periplasm] + H2O [cytosol] + Menaquinone 8 [cytosol] | several | - | SF0980 and SF0981 | -
FDH5pp: Formate Dehydrogenase (menaquinone-8) (periplasm) | 2 H+ [cytosol] + Formate [periplasm] + Menaquinone 8 [cytosol] → H+ [periplasm] + Menaquinol 8 [cytosol] + CO2 [periplasm] | several | - | (SF1751 and SF1750 and SF1749) or (SF3968 and SF3969 and SF1751) | -
DMSOR1: Dimethyl sulfoxide reductase (Menaquinol 8) | Dimethyl sulfoxide + Menaquinol 8 → Dimethyl sulfide + H2O + Menaquinone 8 | cytosol | - | ynfE and ynfF and SF1610 and SF1611 | -
G3PD6: glycerol-3-phosphate dehydrogenase (menaquinone-8) | Glycerol 3-phosphate + Menaquinone 8 → Dihydroxyacetone phosphate + Menaquinol 8 | cytosol | - | SF2323 and SF2324 and SF2325 | -
DMSOR1pp: Dimethyl sulfoxide reductase (Menaquinol 8) (periplasm) | Dimethyl sulfoxide [periplasm] + Menaquinol 8 [cytosol] → H2O [periplasm] + Dimethyl sulfide [periplasm] + Menaquinone 8 [cytosol] | several | - | SF1913 and SF1914 | -
HYD2pp: Hydrogenase (menaquinone8: 2 protons) (periplasm) | H2 [cytosol] + 2 H+ [cytosol] + Menaquinone 8 [cytosol] → 2 H+ [periplasm] + Menaquinol 8 [cytosol] | several | - | (SF0973 and SF0974 and SF0975) or (SF3041 and SF3042 and SF3043 and SF3044) | -
NO3R2pp: Nitrate reductase (Menaquinol-8) (periplasm) | 2 H+ [cytosol] + Nitrate [cytosol] + Menaquinol 8 [cytosol] → 2 H+ [periplasm] + H2O [cytosol] + Nitrite [cytosol] + Menaquinone 8 [cytosol] | several | - | SF1227 and SF1228 and SF1229 and SF1230 | -
L-LACD3: L-Lactate dehydrogenase (menaquinone) | L-Lactate + Menaquinone 8 → Pyruvate + Menaquinol 8 | cytosol | - | SF3644 or (SF0260 and SF0259 and SF0258) | -
QMO3: quinol monooxygenase (menaquinol 8) | 2 O2 + Menaquinol 8 → 2 H+ + 2 Superoxide anion + Menaquinone 8 | cytosol | - | SF3069 | -
NADH10: NADH dehydrogenase (menaquinone-8 & 0 protons) | H+ + NADH + Menaquinone 8 → Menaquinol 8 + NAD+ | cytosol | - | SF1113 | -
TMAOR1: Trimethylamine N-oxide reductase (menaquinol 8) | H+ + Trimethylamine N-oxide + Menaquinol 8 → H2O + trimethylamine + Menaquinone 8 | cytosol | - | ynfE and ynfF and SF1610 and SF1611 | -
NADH17pp: NADH dehydrogenase (menaquinone-8 & 3 protons) (periplasm) | 4 H+ [cytosol] + Menaquinone 8 [cytosol] + NADH [cytosol] → 3 H+ [periplasm] + NAD+ [cytosol] + Menaquinol 8 [cytosol] | several | 1.6.5.3 | SF2352 and SF2353 and SF2354 and SF2355 and SF2356 and SF2357 and SF2358 and SF2359 and SF2360 and SF2361 and SF2362 and SF2363 and SF2364 | -
TMAOR1pp: Trimethylamine N-oxide reductase (menaquinol 8) (periplasm) | H+ [periplasm] + Menaquinol 8 [cytosol] + Trimethylamine N-oxide [periplasm] → H2O [periplasm] + trimethylamine [periplasm] + Menaquinone 8 [cytosol] | several | - | SF1913 and SF1914 | -
NADPHQR3: NADPH Quinone Reductase (Menaquinone-8) | H+ + NADPH + Menaquinone 8 → Menaquinol 8 + NADP+ | cytosol | - | SF3068 | -
DMSOR2pp: Dimethyl sulfoxide reductase (Demethylmenaquinol 8) (periplasm) | 2-Demethylmenaquinol 8 [cytosol] + Dimethyl sulfoxide [periplasm] → H2O [periplasm] + 2-Demethylmenaquinone 8 [cytosol] + Dimethyl sulfide [periplasm] | several | - | SF1913 and SF1914 | -
G3PD7: glycerol-3-phosphate dehydrogenase (demethylmenaquinone-8) | Glycerol 3-phosphate + 2-Demethylmenaquinone 8 → 2-Demethylmenaquinol 8 + Dihydroxyacetone phosphate | cytosol | 1.1.99.5 | SF2323 and SF2324 and SF2325 | -
TMAOR2pp: Trimethylamine N-oxide reductase (demethylmenaquinol 8) (periplasm) | 2-Demethylmenaquinol 8 [cytosol] + H+ [periplasm] + Trimethylamine N-oxide [periplasm] → 2-Demethylmenaquinone 8 [cytosol] + H2O [periplasm] + trimethylamine [periplasm] | several | - | SF1913 and SF1914 | -
HYD3pp: Hydrogenase (Demethylmenaquinone-8: 2 protons) (periplasm) | H2 [cytosol] + 2 H+ [cytosol] + 2-Demethylmenaquinone 8 [cytosol] → 2-Demethylmenaquinol 8 [cytosol] + 2 H+ [periplasm] | several | 1.18.99.1 | (SF0973 and SF0974 and SF0975) or (SF3041 and SF3042 and SF3043 and SF3044) | -
NADH18pp: NADH dehydrogenase (demethylmenaquinone-8 & 3 protons) (periplasm) | 4 H+ [cytosol] + 2-Demethylmenaquinone 8 [cytosol] + NADH [cytosol] → 2-Demethylmenaquinol 8 [cytosol] + 3 H+ [periplasm] + NAD+ [cytosol] | several | 1.6.5.3 | SF2352 and SF2353 and SF2354 and SF2355 and SF2356 and SF2357 and SF2358 and SF2359 and SF2360 and SF2361 and SF2362 and SF2363 and SF2364 | -
NADH9: NADH dehydrogenase (demethylmenaquinone-8 & 0 protons) | H+ + 2-Demethylmenaquinone 8 + NADH → 2-Demethylmenaquinol 8 + NAD+ | cytosol | - | SF1113 | -
NADPHQR4: NADPH Quinone Reductase (2-Demethylmenaquinone-8) | H+ + NADPH + 2-Demethylmenaquinone 8 → 2-Demethylmenaquinol 8 + NADP+ | cytosol | - | SF3068 | -

Genes: SF3816, SF3817, SF3818, SF3811, SF3812, SF3813, SF3814, SF3815, SF3819, SF0035, SF0034, SF0033, SF0980, SF0981, ynfE, ynfF, SF1610, SF1611, SF1913, SF1914, SF3968, SF3969, SF1751, SF1750, SF1749, SF2323, SF2324, SF2325, SF3448, SF0121, SF0787, SF0973, SF0974, SF0975, SF3041, SF3042, SF3043, SF3044, SF3644, SF0260, SF0259, SF0258, SF2218, SF1113, SF2352, SF2353, SF2354, SF2355, SF2356, SF2357, SF2358, SF2359, SF2360, SF2361, SF2362, SF2363, SF2364, SF3068, SF4044, SF1623, SF1624, SF1227, SF1228, SF1229, SF1230, SF3384, SF3385, SF0826, SF2545, SF3069, SF0576, SF0575, SF0574, SF0573, SF3854, SF0847, SF2644